One subsystem of model (SysBioChalmers/EnzymeConstrained_humanModels), a genome-scale metabolic model of Homo sapiens: 9 reactions and 26 genes.

reaction | equation | compartment | EC | gene rule | PMID
HMR_0703 | 2 H+ + 2 NADPH + palmitoyl-CoA -> CoA + hexadecanol + 2 NADP+ | peroxisome | 1.2.1.2 | FAR2 or FAR1 | 15220348
HMR_7598 | 2-acyl-1-alkyl-sn-glycero-3-phosphate + H2O -> 1-alkyl-2-acylglycerol + Pi | cytosol | 3.1.3.4 | PLPP1 or LPIN2 or PLPPR2 or PLPPR3 or LPIN3 or LPIN1 or PLPP2 or PLPP5 or PLPP3 or PLPP4 | -
HMR_7600 | 1-alkyl-2-acylglycerol + CDP-choline -> 1-radyl-2-acyl-sn-glycero-3-phosphocholine + CMP | cytosol | 2.7.8.2 | CHPT1 or CEPT1 | -
HMR_7615 | 1-radyl-2-acyl-sn-glycero-3-phosphocholine + H2O -> 1-organyl-2-lyso-sn-glycero-3-phosphocholine + fatty acid-LD-TG2 pool | cytosol | 3.1.1.4 | PLA2G4C or PLA2G4A or PLA2G12A or JMJD7-PLA2G4B or PLAAT3 or PLA2G6 or PLA2G4B | -
HMR_7614 | 1-organyl-2-lyso-sn-glycero-3-phosphocholine + acyl-CoA-LD-TG2 pool -> 1-radyl-2-acyl-sn-glycero-3-phosphocholine + CoA | cytosol | 2.3.1.23 | LPCAT2 or LPCAT3 or LPCAT1 or LPCAT4 | -
HMR_7604 | 1-alkenyl-2-acylglycerol + CDP-ethanolamine <-> CMP + O-1-alk-1-enyl-2-acyl-sn-glycero-3-phosphoethanolamine | cytosol | 2.7.8.1 | CEPT1 or SELENOI | -
HMR_7603 | H2O + O-1-alk-1-enyl-2-acyl-sn-glycero-3-phosphoethanolamine -> 1-(1-alkenyl)-sn-glycero-3-phosphoethanolamine + fatty acid-LD-TG2 pool | cytosol | 3.1.1.4 | PLA2G4C or PLA2G4A or PLA2G12A or JMJD7-PLA2G4B or PLAAT3 or PLA2G6 or PLA2G4B | -
HMR_7602 | 1-(1-alkenyl)-sn-glycero-3-phosphoethanolamine + acyl-CoA-LD-TG2 pool -> CoA + O-1-alk-1-enyl-2-acyl-sn-glycero-3-phosphoethanolamine | cytosol | 2.3.1.23 | LPCAT2 or LPCAT3 or LPCAT1 or LPCAT4 | -
HMR_7610 | 1-alkyl-2-acetyl-sn-glycerol + CDP-choline <-> 2-acetyl-1-alkyl-sn-glycero-3-phosphocholine + CMP | cytosol | 2.7.8.2 | CHPT1 or CEPT1 | -

Genes: FAR2, FAR1, PLPP1, LPIN2, PLPPR2, PLPPR3, LPIN3, LPIN1, PLPP2, PLPP5, PLPP3, PLPP4, CHPT1, CEPT1, LPCAT2, LPCAT3, LPCAT1, LPCAT4, PLA2G4C, PLA2G4A, PLA2G12A, JMJD7-PLA2G4B, PLAAT3, PLA2G6, PLA2G4B, SELENOI

Subsystem: Ether lipid metabolism